Purine metabolism in Yarrowia lipolytica
Subsystem of v4.1.2 (Halion1/dFBA-Y.lipo), a genome-scale metabolic model of Yarrowia lipolytica. It holds 85 reactions and 52 genes.

1. 3',5'-cyclic-nucleotide phosphodiesterase (y000034), EC 3.1.4.53
   3',5'-cyclic dAMP + H2O → dAMP + H+  (cytoplasm)
   Genes: YALI0A08041g
   Note: Reaction included due to orthology with S. cerevisiae gene, added by getModelFromHomology

2. 3',5'-cyclic-nucleotide phosphodiesterase (y000035), EC 3.1.4.53
   3',5'-cyclic IMP + H2O → H+ + IMP  (cytoplasm)
   Genes: YALI0A08041g
   Note: Reaction included due to orthology with S. cerevisiae gene, added by getModelFromHomology

3. 5'-nucleotidase (IMP) (y000077), EC 3.1.3.99
   H2O + IMP → inosine + phosphate  (cytoplasm)
   Genes: YALI0E11913g
   Evidence: PMID 12735798
   Note: Reaction included due to orthology and bidirectional BLAST with S. cerevisiae gene, added by getModelFromHomology

4. inosine phosphorylase (y000951), EC 2.4.2.1
   inosine + phosphate ⇌ alpha-D-ribose 1-phosphate + hypoxanthine  (cytoplasm)
   Genes: YALI0F30129g
   Evidence: PMID 23670538
   Note: Reaction included due to orthology and bidirectional BLAST with S. cerevisiae gene, added by getModelFromHomology

5. phosphopentomutase (y000907), EC 5.4.2.2, 5.4.2.7
   alpha-D-ribose 1-phosphate ⇌ ribose-5-phosphate  (cytoplasm)
   Genes: YALI0E02090g or YALI0E02244g
   Note: Reaction included due to orthology and bidirectional BLAST with S. cerevisiae gene, added by getModelFromHomology

6. phosphoribosylpyrophosphate synthetase (y000916), EC 2.7.6.1
   ATP + ribose-5-phosphate → AMP + H+ + PRPP  (cytoplasm)
   Genes: (YALI0E32351g and YALI0B00836g) or (YALI0F25047g and YALI0B13552g)
   Evidence: PMID 10212224
   Note: Reaction included due to orthology and bidirectional BLAST with S. cerevisiae gene, added by getModelFromHomology, manual curated grRules

7. adenine phosphoribosyltransferase (y000139), EC 2.4.2.7
   adenine + PRPP → AMP + diphosphate  (cytoplasm)
   Genes: YALI0D05797g
   Evidence: PMID 9864350
   Note: Reaction included due to orthology with S. cerevisiae gene, added by getModelFromHomology

8. guanine phosphoribosyltransferase (y000527), EC 2.4.2.8
   guanine + PRPP → diphosphate + GMP  (cytoplasm)
   Genes: YALI0E16753g
   Note: Reaction included due to orthology and bidirectional BLAST with S. cerevisiae gene, added by getModelFromHomology

9. guanylate kinase (y000528), EC 2.7.4.8
   ATP + GMP → ADP + GDP  (cytoplasm)
   Genes: YALI0C16434g
   Note: Reaction included due to orthology with S. cerevisiae gene, added by getModelFromHomology

10. guanylate kinase (GMP:dATP) (y000529), EC 2.7.4.8
   dATP + GMP ⇌ dADP + GDP  (cytoplasm)
   Genes: YALI0C16434g
   Note: Reaction included due to orthology with S. cerevisiae gene, added by getModelFromHomology

11. nucleoside diphosphate kinase (y000796), EC 2.7.4.6
   ATP + dADP → ADP + dATP  (cytoplasm)
   Genes: YALI0F09229g
   Note: Reaction included due to orthology with S. cerevisiae gene, added by getModelFromHomology

12. hypoxanthine phosphoribosyltransferase (Hypoxanthine) (y000562), EC 2.4.2.8
   hypoxanthine + PRPP → diphosphate + IMP  (cytoplasm)
   Genes: YALI0E16753g
   Note: Reaction included due to orthology and bidirectional BLAST with S. cerevisiae gene, added by getModelFromHomology

13. adenylosuccinate synthase (y000153), EC 6.3.4.4
   GTP + IMP + L-aspartate → adenylo-succinate + GDP + 2 H+ + phosphate  (cytoplasm)
   Genes: YALI0E28963g
   Note: Reaction included due to orthology and bidirectional BLAST with S. cerevisiae gene, added by getModelFromHomology

14. adenylosuccinate lyase (y000152), EC 4.3.2.2
   adenylo-succinate ⇌ AMP + fumarate  (cytoplasm)
   Genes: YALI0B17402g
   Note: Reaction included due to orthology and bidirectional BLAST with S. cerevisiae gene, added by getModelFromHomology

15. IMP dehydrogenase (y000565), EC 1.1.1.205
   H2O + IMP + NAD → H+ + NADH + xanthosine-5-phosphate  (cytoplasm)
   Genes: YALI0D21530g
   Evidence: PMID 11003640
   Note: Reaction included due to orthology and bidirectional BLAST with S. cerevisiae gene, added by getModelFromHomology

16. GMP synthase (y000514), EC 6.3.5.2
   ATP + H2O + L-glutamine + xanthosine-5-phosphate → AMP + diphosphate + GMP + 2 H+ + L-glutamate  (cytoplasm)
   Genes: YALI0B16104g
   Note: Reaction included due to orthology and bidirectional BLAST with S. cerevisiae gene, added by getModelFromHomology

17. inosine monophosphate cyclohydrolase (y000570), EC 2.1.2.3, 3.5.4.10
   phosphoribosyl-formamido-carboxamide ⇌ H2O + IMP  (cytoplasm)
   Genes: YALI0D24409g
   Note: Reaction included due to orthology and bidirectional BLAST with S. cerevisiae gene, added by getModelFromHomology

18. phosphoribosylpyrophosphate amidotransferase (y000915), EC 2.4.2.14
   H2O + L-glutamine + PRPP → 5-phosphoribosylamine + diphosphate + L-glutamate  (cytoplasm)
   Genes: YALI0B15304g
   Note: Reaction included due to orthology and bidirectional BLAST with S. cerevisiae gene, added by getModelFromHomology

19. phosphoribosylglycinamidine synthetase (y000914), EC 6.3.3.1, 6.3.4.13
   5-phosphoribosylamine + ATP + L-glycine → 5-phospho-ribosyl-glycineamide + ADP + H+ + phosphate  (cytoplasm)
   Genes: YALI0F21010g
   Note: Reaction included due to orthology and bidirectional BLAST with S. cerevisiae gene, added by getModelFromHomology

20. glycinamide ribotide transformylase (y000499), EC 2.1.2.2
   10-formyl-THF + 5-phospho-ribosyl-glycineamide → 5'-phosphoribosyl-N-formylglycineamide + H+ + THF  (cytoplasm)
   Genes: YALI0D03069g
   Note: Reaction included due to orthology and bidirectional BLAST with S. cerevisiae gene, added by getModelFromHomology

21. 5'-phosphoribosylformyl glycinamidine synthetase (y000079), EC 6.3.5.3
   5'-phosphoribosyl-N-formylglycineamide + ATP + H2O + L-glutamine → 5'-phosphoribosyl-N-formylglycineamidine + ADP + H+ + L-glutamate + phosphate  (cytoplasm)
   Genes: YALI0F30019g
   Note: Reaction included due to orthology and bidirectional BLAST with S. cerevisiae gene, added by getModelFromHomology

22. phopshoribosylaminoimidazole synthetase (y000855), EC 6.3.3.1, 6.3.4.13
   5'-phosphoribosyl-N-formylglycineamidine + ATP → 5'-phosphoribosyl-5-aminoimidazole + ADP + 2 H+ + phosphate  (cytoplasm)
   Genes: YALI0F21010g
   Note: Reaction included due to orthology and bidirectional BLAST with S. cerevisiae gene, added by getModelFromHomology

23. phosphoribosylaminoimidazole-carboxylase (y000911), EC 4.1.1.21
   5'-phosphoribosyl-5-aminoimidazole + ATP + carbon dioxide + H2O → ADP + H+ + phosphate + phosphoribosyl-carboxy-aminoimidazole  (cytoplasm)
   Genes: YALI0B23188g
   Note: Reaction included due to orthology and bidirectional BLAST with S. cerevisiae gene, added by getModelFromHomology

24. phosphoribosyl amino imidazolesuccinocarbozamide synthetase (y000908), EC 6.3.2.6
   ATP + L-aspartate + phosphoribosyl-carboxy-aminoimidazole → 5'-phosphoribosyl-4-(N-succinocarboxamide)-5-aminoimidazole + ADP + H+ + phosphate  (cytoplasm)
   Genes: YALI0E33033g
   Note: Reaction included due to orthology and bidirectional BLAST with S. cerevisiae gene, added by getModelFromHomology

25. adenylosuccinate lyase (AICAR) (y000151), EC 4.3.2.2
   5'-phosphoribosyl-4-(N-succinocarboxamide)-5-aminoimidazole → AICAR + fumarate  (cytoplasm)
   Genes: YALI0B17402g
   Note: Reaction included due to orthology and bidirectional BLAST with S. cerevisiae gene, added by getModelFromHomology

26. phosphoribosylaminoimidazolecarboxamide formyltransferase (y000912), EC 2.1.2.3, 3.5.4.10
   10-formyl-THF + AICAR ⇌ phosphoribosyl-formamido-carboxamide + THF  (cytoplasm)
   Genes: YALI0D24409g
   Note: Reaction included due to orthology and bidirectional BLAST with S. cerevisiae gene, added by getModelFromHomology

27. glycinamide ribonucleotide transformylase (y200001), EC 2.1.2.-
   5-phospho-ribosyl-glycineamide + ATP + formate → 5'-phosphoribosyl-N-formylglycineamide + ADP + phosphate  (cytoplasm)
   Genes: YALI0B23188g
   Note: Reaction curated by previous model reconstruction (iNL895, iYL619_PCP, etc.)

28. guanosine phosphorylase (y000949), EC 2.4.2.1
   guanosine + phosphate ⇌ alpha-D-ribose 1-phosphate + guanine  (cytoplasm)
   Genes: YALI0F30129g
   Evidence: PMID 23670538
   Note: Reaction included due to orthology and bidirectional BLAST with S. cerevisiae gene, added by getModelFromHomology

29. guanine deaminase (y000526), EC 3.5.4.3
   guanine + H+ + H2O → 9H-xanthine + ammonium  (cytoplasm)
   Genes: YALI0E25740g
   Evidence: PMID 15565584
   Note: Reaction included due to orthology and bidirectional BLAST with S. cerevisiae gene, added by getModelFromHomology

30. xanthine dehydrogenase (y300031), EC 1.17.1.4
   9H-xanthine + H2O + NAD → H+ + NADH + urate  (cytoplasm)
   Genes: YALI0A06974g
   Note: Manual curation from iYali4

31. urate oxidase (y300032), EC 1.7.3.3
   H2O + oxygen + urate → hydrogen peroxide + 5-hydroxyisourate  (cytoplasm)
   Genes: YALI0F09251g
   Note: Manual curation from iYali4

32. hydroxyisourate hydrolase (y300033), EC 3.5.2.17
   H2O + 5-hydroxyisourate → OHCU  (cytoplasm)
   Genes: YALI0F22605g
   Note: Manual curation from iYali4

33. OHCU decarboxylase (y300034), EC 4.1.1.97
   OHCU ⇌ allantoin + carbon dioxide  (cytoplasm)
   Genes: YALI0A01111g
   Note: Manual curation from iYali4

34. allantoinase, reaction (y000190), EC 3.5.2.5
   allantoin + H2O ⇌ allantoate + H+  (cytoplasm)
   Genes: YALI0F23243g
   Evidence: PMID 4604238
   Note: Reaction included due to orthology and bidirectional BLAST with S. cerevisiae gene, added by getModelFromHomology

35. allantoate amidinohydrolase (y000189), EC 3.5.3.4
   allantoate + H2O ⇌ urea + ureidoglycolic acid  (cytoplasm)
   Genes: YALI0D18337g
   Evidence: PMID 4604238
   Note: Reaction included due to orthology and bidirectional BLAST with S. cerevisiae gene, added by getModelFromHomology

36. ureidoglycolate hydrolase (y001076), EC 4.3.2.3
   2 H+ + H2O + ureidoglycolic acid → 2 ammonium + carbon dioxide + glyoxylate  (cytoplasm)
   Genes: YALI0F06710g
   Evidence: PMID 1776360
   Note: Reaction included due to orthology with S. cerevisiae gene, added by getModelFromHomology

37. 3',5'-cyclic-nucleotide phosphodiesterase (y000037), EC 3.1.4.53
   3',5'-cyclic CMP + H2O → CMP + H+  (cytoplasm)
   Genes: YALI0A08041g
   Note: Reaction included due to orthology with S. cerevisiae gene, added by getModelFromHomology

38. adenosine kinase (y000142), EC 2.7.1.20
   adenosine + ATP → ADP + AMP + H+  (cytoplasm)
   Genes: YALI0F23463g
   Note: Reaction included due to orthology and bidirectional BLAST with S. cerevisiae gene, added by getModelFromHomology

39. adenosine monophosphate deaminase (y000143), EC 3.5.4.6
   AMP + H+ + H2O → ammonium + IMP  (cytoplasm)
   Genes: YALI0E11495g
   Note: Reaction included due to orthology and bidirectional BLAST with S. cerevisiae gene, added by getModelFromHomology

40. adenylate cyclase (y000147), EC 4.6.1.1
   ATP → 3',5'-cyclic AMP + diphosphate  (cytoplasm)
   Genes: YALI0B18759g
   Note: Reaction included due to orthology with S. cerevisiae gene, added by getModelFromHomology

41. 3',5'-cyclic-nucleotide phosphodiesterase (y000033), EC 3.1.4.17, 3.1.4.53
   3',5'-cyclic AMP + H2O → AMP + H+  (cytoplasm)
   Genes: YALI0A08041g or YALI0E32527g
   Note: Reaction included due to orthology with S. cerevisiae gene, added by getModelFromHomology

42. adenylate kinase (y000148), EC 2.7.4.3
   AMP + ATP → 2 ADP  (cytoplasm)
   Genes: YALI0B00704g
   Note: Reaction included due to bidirectional BLAST with S. cerevisiae gene, added by getModelFromHomology

43. adenylate kinase (y000149), EC 2.7.4.10
   AMP + ATP → 2 ADP  (mitochondrion)
   Genes: YALI0F26521g
   Note: Reaction included due to orthology and bidirectional BLAST with S. cerevisiae gene, added by getModelFromHomology

44. adenylate kinase (GTP) (y000150), EC 2.7.4.10
   AMP + GTP ⇌ ADP + GDP  (mitochondrion)
   Genes: YALI0F26521g
   Note: Reaction included due to orthology and bidirectional BLAST with S. cerevisiae gene, added by getModelFromHomology

45. ATP adenylyltransferase (y000222), EC 2.7.7.5, 2.7.7.53
   ADP + ATP + H+ → P(1),P(4)-bis(5'-adenosyl) tetraphosphate + phosphate  (cytoplasm)
   Genes: YALI0F30349g
   Note: Reaction included due to orthology with S. cerevisiae gene, added by getModelFromHomology

46. Ap4A hydrolase (y000204), EC 3.6.1.29
   H2O + P(1),P(4)-bis(5'-adenosyl) tetraphosphate ⇌ 2 ADP + 2 H+  (cytoplasm)
   Genes: YALI0E32736g
   Note: Reaction curated in iYali4.0

47. ATPase, cytosolic (y000227), EC 3.6.1.5, 3.6.3.6
   ATP [cytoplasm] + H2O [cytoplasm] → ADP [cytoplasm] + H+ [extracellular] + phosphate [cytoplasm]
   Genes: YALI0B22066g
   Evidence: PMID 10409709
   Note: Reaction included due to orthology and bidirectional BLAST with S. cerevisiae gene, added by getModelFromHomology, manual curated grRules

48. nucleoside diphosphatase (y000788), EC 3.6.1.5
   ADP + H2O → AMP + H+ + phosphate  (cytoplasm)
   Genes: YALI0C19712g
   Evidence: PMID 10409709
   Note: Reaction included due to orthology and bidirectional BLAST with S. cerevisiae gene, added by getModelFromHomology

49. nucleoside diphosphatase (y000789), EC 3.6.1.5
   GDP + H2O → GMP + H+ + phosphate  (cytoplasm)
   Genes: YALI0C19712g
   Evidence: PMID 10409709
   Note: Reaction included due to orthology and bidirectional BLAST with S. cerevisiae gene, added by getModelFromHomology

50. nucleoside diphosphatase (y000790), EC 3.6.1.5
   H2O + UDP → H+ + phosphate + UMP  (cytoplasm)
   Genes: YALI0C19712g
   Evidence: PMID 10409709
   Note: Reaction included due to orthology and bidirectional BLAST with S. cerevisiae gene, added by getModelFromHomology

51. nucleoside diphosphate kinase (y000799), EC 2.7.4.6
   ATP + dTDP → ADP + dTTP  (cytoplasm)
   Genes: YALI0F09229g
   Note: Reaction included due to orthology with S. cerevisiae gene, added by getModelFromHomology

52. nucleoside diphosphate kinase (y000800), EC 2.7.4.6
   ATP + GDP → ADP + GTP  (cytoplasm)
   Genes: YALI0F09229g
   Note: Reaction included due to orthology with S. cerevisiae gene, added by getModelFromHomology

53. nucleoside diphosphate kinase (y000802), EC 2.7.4.6
   ATP + dIDP ⇌ ADP + dITP  (cytoplasm)
   Genes: YALI0F09229g
   Note: Reaction included due to orthology with S. cerevisiae gene, added by getModelFromHomology

54. 2'-Deoxyinosine-5'-triphosphate pyrophosphohydrolase (y300078), EC 3.6.1.19
   dITP + H2O → diphosphate + H+ + 2'-deoxyinosine-5-phosphate  (cytoplasm)
   Genes: YALI0B22924g
   Note: Reaction included from KEGG

55. nucleoside diphosphate kinase (y000803), EC 2.7.4.6
   ATP + dUDP ⇌ ADP + dUTP  (cytoplasm)
   Genes: YALI0F09229g
   Note: Reaction included due to orthology with S. cerevisiae gene, added by getModelFromHomology

56. nucleoside triphosphatase (y000804), EC 3.6.1.5
   GTP + H2O → GDP + H+ + phosphate  (cytoplasm)
   Genes: YALI0C19712g
   Evidence: PMID 10409709
   Note: Reaction included due to orthology and bidirectional BLAST with S. cerevisiae gene, added by getModelFromHomology

57. nucleoside-diphosphate kinase (ATP:UDP) (y000811), EC 2.7.4.6
   ATP + UDP → ADP + UTP  (cytoplasm)
   Genes: YALI0F09229g
   Note: Reaction included due to orthology with S. cerevisiae gene, added by getModelFromHomology

58. nucleoside triphosphatase (y000805), EC 3.6.1.5
   H2O + UTP → H+ + phosphate + UDP  (cytoplasm)
   Genes: YALI0C19712g
   Evidence: PMID 10409709
   Note: Reaction included due to orthology and bidirectional BLAST with S. cerevisiae gene, added by getModelFromHomology

59. phosphoglucomutase (y000888), EC 5.4.2.2
   D-glucose 6-phosphate ⇌ D-glucose 1-phosphate  (cytoplasm)
   Genes: YALI0E02090g
   Evidence: PMID 18042468, 8119301
   Note: Reaction included due to orthology and bidirectional BLAST with S. cerevisiae gene, added by getModelFromHomology

60. purine-nucleoside phosphorylase (y000943), EC 2.4.2.1, 2.4.2.28, 3.2.2.3
   nicotinamide ribose + phosphate → alpha-D-ribose 1-phosphate + H+ + nicotinamide  (cytoplasm)
   Genes: YALI0F03597g and YALI0B13420g and YALI0F30129g
   Evidence: PMID 17482543
   Note: Reaction included due to orthology and bidirectional BLAST with S. cerevisiae gene, added by getModelFromHomology

61. guanosine phosphorylase (y000950), EC 2.4.2.1
   guanosine + phosphate ⇌ alpha-D-ribose 1-phosphate + guanine  (mitochondrion)
   Genes: YALI0F30129g
   Evidence: PMID 23670538
   Note: Reaction included due to orthology and bidirectional BLAST with S. cerevisiae gene, added by getModelFromHomology

62. pyruvate kinase (y000962), EC 2.7.1.40
   ADP + H+ + phosphoenolpyruvate → ATP + pyruvate  (cytoplasm)
   Genes: YALI0F09185g
   Evidence: PMID 6185493
   Note: Reaction included due to orthology and bidirectional BLAST with S. cerevisiae gene, added by getModelFromHomology

63. ribonucleotide reductase (y000974), EC 1.17.4.1
   ADP + TRX1 → dADP + H2O + TRX1 disulphide  (cytoplasm)
   Genes: YALI0B03630g or YALI0D03333g or YALI0F31735g

64. ribonucleotide reductase (y000975), EC 1.17.4.1
   ADP + TRX1 → dADP + H2O + TRX1 disulphide  (nucleus)
   Genes: YALI0B03630g or YALI0D03333g or YALI0F31735g

65. ribonucleotide reductase (y000977), EC 1.17.4.1
   CDP + TRX1 → dCDP + H2O + TRX1 disulphide  (nucleus)
   Genes: YALI0B03630g or YALI0D03333g or YALI0F31735g

66. ribonucleotide reductase (y000978), EC 1.17.4.1
   GDP + TRX1 → dGDP + H2O + TRX1 disulphide  (cytoplasm)
   Genes: YALI0B03630g or YALI0D03333g or YALI0F31735g

67. deoxyguanylate kinase (dGMP:ATP) (y000330), EC 2.7.4.8
   ATP + dGMP ⇌ ADP + dGDP  (cytoplasm)
   Genes: YALI0C16434g
   Note: Reaction included due to orthology with S. cerevisiae gene, added by getModelFromHomology

68. nucleoside diphosphate kinase (y000798), EC 2.7.4.6
   ATP + dGDP → ADP + dGTP  (cytoplasm)
   Genes: YALI0F09229g
   Note: Reaction included due to orthology with S. cerevisiae gene, added by getModelFromHomology

69. 2'-Deoxyguanosine 5'-triphosphate diphosphohydrolase (y300071), EC 3.6.1.19
   dGTP + H2O → dGMP + diphosphate + H+  (cytoplasm)
   Genes: YALI0B22924g
   Note: Reaction included from KEGG

70. ribonucleotide reductase (y000979), EC 1.17.4.1
   GDP + TRX1 → dGDP + H2O + TRX1 disulphide  (nucleus)
   Genes: YALI0B03630g or YALI0D03333g or YALI0F31735g

71. sulfate adenylyltransferase (y001025), EC 2.7.7.4
   ATP + H+ + sulphate → 5'-adenylyl sulfate + diphosphate  (cytoplasm)
   Genes: YALI0B08184g
   Evidence: PMID 197388
   Note: Reaction included due to orthology and bidirectional BLAST with S. cerevisiae gene, added by getModelFromHomology

72. adenylyl-sulfate kinase (y000154), EC 2.7.1.25
   5'-adenylyl sulfate + ATP → 3'-phospho-5'-adenylyl sulfate + ADP + H+  (cytoplasm)
   Genes: YALI0E00418g
   Evidence: PMID 1654509
   Note: Reaction included due to orthology with S. cerevisiae gene, added by getModelFromHomology

73. ADP-ribose ribophosphohydrolase (y200019), EC 3.6.1.13
   H2O + ADP-ribose → AMP + 2 H+ + ribose-5-phosphate  (cytoplasm)
   Genes: YALI0F26125g
   Note: Reaction curated by previous model reconstruction (iNL895, iYL619_PCP, etc.)

74. GTP diphosphohydrolase (diphosphate-forming); (y300060), EC 3.6.1.19
   GTP + H2O → diphosphate + GMP + H+  (cytoplasm)
   Genes: YALI0B22924g
   Note: Reaction included from KEGG

75. GTP diphosphate-lyase (cyclizing; 3',5'-cyclic-GMP-forming) (y300061), EC 4.6.1.1
   GTP + H2O → 3',5'-cyclic GMP + diphosphate + H+  (cytoplasm)
   Genes: YALI0B18759g
   Note: Reaction included from KEGG

76. 3',5'-cyclic-nucleotide phosphodiesterase (y000036), EC 3.1.4.53
   3',5'-cyclic GMP + H2O → GMP + H+  (cytoplasm)
   Genes: YALI0A08041g
   Note: Reaction included due to orthology with S. cerevisiae gene, added by getModelFromHomology

77. nucleoside diphosphatase (y000792), EC 3.6.1.5
   CDP + H2O → CMP + H+ + phosphate  (cytoplasm)
   Genes: YALI0C19712g
   Note: Reaction included due to orthology and bidirectional BLAST with S. cerevisiae gene, added by getModelFromHomology

78. nucleoside diphosphatase (y000793), EC 3.6.1.5
   H2O + IDP → H+ + IMP + phosphate  (cytoplasm)
   Genes: YALI0C19712g
   Note: Reaction included due to orthology and bidirectional BLAST with S. cerevisiae gene, added by getModelFromHomology

79. nucleoside diphosphate kinase (y000795), EC 2.7.4.6
   ATP + CDP → ADP + CTP  (cytoplasm)
   Genes: YALI0F09229g
   Note: Reaction included due to orthology with S. cerevisiae gene, added by getModelFromHomology

80. nucleoside triphosphatase (y000806), EC 3.6.1.5
   CTP + H2O → CDP + H+ + phosphate  (cytoplasm)
   Genes: YALI0C19712g
   Note: Reaction included due to orthology and bidirectional BLAST with S. cerevisiae gene, added by getModelFromHomology

81. ribonucleotide reductase (y000976), EC 1.17.4.1
   CDP + TRX1 → dCDP + H2O + TRX1 disulphide  (cytoplasm)
   Genes: YALI0B03630g or YALI0D03333g or YALI0F31735g

82. nucleoside diphosphate kinase (y000797), EC 2.7.4.6
   ATP + dCDP → ADP + dCTP  (cytoplasm)
   Genes: YALI0F09229g
   Note: Reaction included due to orthology with S. cerevisiae gene, added by getModelFromHomology

83. nucleoside diphosphate kinase (y000801), EC 2.7.4.6
   ATP + IDP → ADP + ITP  (cytoplasm)
   Genes: YALI0F09229g
   Note: Reaction included due to orthology with S. cerevisiae gene, added by getModelFromHomology

84. nucleoside triphosphatase (y000807), EC 3.6.1.5
   H2O + ITP → H+ + IDP + phosphate  (cytoplasm)
   Genes: YALI0C19712g
   Note: Reaction included due to orthology and bidirectional BLAST with S. cerevisiae gene, added by getModelFromHomology

85. Inosine 5'-triphosphate pyrophosphohydrolase (y300070), EC 3.6.1.19
   H2O + ITP → diphosphate + H+ + IMP  (cytoplasm)
   Genes: YALI0B22924g
   Note: Reaction included from KEGG